# Sulfur relay system - Candidatus Bathyarchaeota archaeon BA1
KEGG pathway barc04122
Organism: Candidatus Bathyarchaeota archaeon BA1 (Prokaryotes > Archaea > Bathyarchaeota > unclassified Bathyarchaeota)
Genes are placed on KEGG's reference pathway by orthology. The organism may not use every step.
Only part of this genome's gene assignments is listed here.
Class: Genetic Information Processing > Folding, sorting and degradation

Ubiquitin and ubiquitin-like proteins (Ubls) are signalling messengers that control many cellular functions, such as cell proliferation, apoptosis, and DNA repair. It is suggested that Ub-protein modification evolved from prokaryotic sulfurtransfer systems. Molybdenum cofactor (Moco) and thiamin are sulfur-containing cofactors whose biosynthesis includes a key sulfur transfer step that uses unique sulfur carrier proteins, MoaD and ThiS. Ubiquitin, MoaD, and ThiS are all structurally related proteins whose C-termini are activated through adenylation by homologous E1-like enzymes. s2T biosynthesis may share similar chemistry with Moco and thiamin synthesis. In Saccharomyces cerevisiae, Urm1 and Uba4 function as part of a ubl protein conjugation system, though they have sequence homology to bacterial sulfur-transfer enzymes and the ability to function in sulfur transfer.

## Interactions and regulation (reference wiring, genes placed by orthology)
Key: -> activation, -| inhibition, => induced expression, =| repressed expression, --- binding, -+- dissociation, ..> indirect effect, -/- lost interaction, ... state change.
AOA65_1382 [moaD] --- moeB_2

## Genes
AOA65_1062: tRNA (guanine(6)-N2)-methyltransferase [K03151; EC 2.8.1.4]
AOA65_1382: molybdopterin synthase small subunit [K03636]
moaC (AOA65_1314): putative cyclic pyranopterin monophosphate synthase accessory protein [K03637; EC 4.6.1.17]
moaB (AOA65_1313): Molybdopterin adenylyltransferase [K03638; EC 2.7.7.75]
AOA65_0772: molybdenum cofactor biosynthesis protein A [K03639; EC 4.1.99.22]
AOA65_1312: molybdenum cofactor biosynthesis protein A [K03639; EC 4.1.99.22]
moeB_2 (AOA65_1544): putative adenylyltransferase [K21029; EC 2.7.7.80]
AOA65_1746: hypothetical protein [K21140; EC 3.13.1.6]
